One subsystem of HS (PaulineGHG/aucomana), a genome-scale metabolic model of an organism or community that the file does not name: 5 reactions and 10 genes.

1. penicillin-binding protein 1B
   2 ditrans,octacis-undecaprenyldiphospho-N-acetyl-(N-acetylglucosaminyl)muramoyl-L-alanyl-γ-D-isoglutaminyl-L-lysyl-(glycyl)5-D-alanyl-D-alanine -> H+ + di-trans,octa-cis-undecaprenyl diphosphate + a peptidoglycan dimer (S. aureus)  (cytosol)
   Genes: (CP000802_1_0152) or (CP000802_1_3403) or (CP000802_1_0090) or (CP000802_1_3593)

2. serine-type D-Ala-D-Ala carboxypeptidase
   2 a peptidoglycan dimer (S. aureus) -> a peptidoglycan with D,D cross-link (S. aureus) + D-alanine  (cytosol)
   Genes: (CP000802_1_0896) or (CP000802_1_2137) or (CP000802_1_3376) or (CP000802_1_4393)

3. phospho-N-acetylmuramoyl-pentapeptide- transferase
   UDP-N-acetyl-α-D-muramoyl-L-alanyl-γ-D-glutamyl-L-lysyl-D-alanyl-D-alanine + di-trans,octa-cis-undecaprenyl phosphate <-> undecaprenyl-diphospho-N-acetylmuramoyl-L-alanyl-γ-D-glutamyl-L-lysyl- D-alanyl-D-alanine + UMP  (cytosol)
   Genes: CP000802_1_0093

4. undecaprenyldiphospho-muramoylpentapeptide beta-N-acetylglucosaminyltransferase
   undecaprenyl-diphospho-N-acetylmuramoyl-L-alanyl-γ-D-glutamyl-L-lysyl- D-alanyl-D-alanine + UDP-N-acetyl-α-D-glucosamine -> H+ + ditrans,octacis-undecaprenyldiphospho-N-acetyl-(N-acetyl-β-D-glucosaminyl)muramoyl-L-alanyl-γ-D-glutamyl-L-lysyl-D-alanyl-D-alanine + UDP  (cytosol)
   Genes: CP000802_1_0096

5. penicillin-binding protein 1B
   a peptidoglycan with (L-alanyl-γ-D-glutamyl-L-lysyl-D-alanyl-D-alanine) pentapeptide + ditrans,octacis-undecaprenyldiphospho-N-acetyl-(N-acetyl-β-D-glucosaminyl)muramoyl-L-alanyl-γ-D-glutamyl-L-lysyl-D-alanyl-D-alanine -> di-trans,octa-cis-undecaprenyl diphosphate + a peptidoglycan with (L-alanyl-γ-D-glutamyl-L-lysyl-D-alanyl-D-alanine) pentapeptide  (cytosol)
   Genes: (CP000802_1_0090) or (CP000802_1_0152) or (CP000802_1_3403) or (CP000802_1_3593)

Subsystem: peptidoglycan biosynthesis II (staphylococci)